# Citrate cycle (TCA cycle) - Cellulomonas sp. PSBB021
KEGG pathway cez00020
Organism: Cellulomonas sp. PSBB021 (Prokaryotes > Bacteria > Actinomycetota > Cellulomonas)
Genes are placed on KEGG's reference pathway by orthology. The organism may not use every step.
Class: Metabolism > Carbohydrate metabolism

The citrate cycle (TCA cycle, Krebs cycle) is an important aerobic pathway for the final steps of the oxidation of carbohydrates and fatty acids. The cycle starts with acetyl-CoA, the activated form of acetate, derived from glycolysis and pyruvate oxidation for carbohydrates and from beta oxidation of fatty acids. The two-carbon acetyl group in acetyl-CoA is transferred to the four-carbon compound of oxaloacetate to form the six-carbon compound of citrate. In a series of reactions two carbons in citrate are oxidized to CO2 and the reaction pathway supplies NADH for use in the oxidative phosphorylation and other metabolic processes. The pathway also supplies important precursor metabolites including 2-oxoglutarate. At the end of the cycle the remaining four-carbon part is transformed back to oxaloacetate. According to the genome sequence data, many organisms seem to lack genes for the full cycle, but contain genes for specific segments.

## Citrate cycle (TCA cycle, Krebs cycle) (module M00009, complete in this genome)
1. Acetyl-CoA + Oxaloacetate <=> Citrate. Citrate + CoA <=> Acetyl-CoA + H2O + Oxaloacetate (R00351, EC 2.3.3.1). Catalysed by citrate synthase: CBP52_00340.
2. Citrate <=> Isocitrate. Citrate <=> cis-Aconitate + H2O (R01325, EC 4.2.1.3). Catalysed by aconitate hydratase: CBP52_05760. Then: Isocitrate <=> cis-Aconitate + H2O (R01900, EC 4.2.1.3). Catalysed by aconitate hydratase: CBP52_05760. Alternatively: Citrate <=> Isocitrate (R01324, EC 4.2.1.3). Catalysed by aconitate hydratase: CBP52_05760.
3. Isocitrate => 2-Oxoglutarate. Isocitrate + NADP+ <=> Oxalosuccinate + NADPH + H+ (R01899, EC 1.1.1.42). Catalysed by isocitrate dehydrogenase: CBP52_08855. Then: Oxalosuccinate <=> 2-Oxoglutarate + CO2 (R00268, EC 1.1.1.42). Catalysed by isocitrate dehydrogenase: CBP52_08855. Alternatively: Isocitrate + NADP+ <=> 2-Oxoglutarate + CO2 + NADPH + H+ (R00267, EC 1.1.1.42). Catalysed by isocitrate dehydrogenase: CBP52_08855.
4. 2-Oxoglutarate + Enzyme N6-(lipoyl)lysine => [Dihydrolipoyllysine-residue succinyltransferase] S-succinyldihydrolipoyllysine. 2-Oxoglutarate + Thiamin diphosphate <=> 3-Carboxy-1-hydroxypropyl-ThPP + CO2 (R00621, EC 1.2.4.2). Catalysed by multifunctional 2-oxoglutarate metabolism enzyme: CBP52_01545. Then: 3-Carboxy-1-hydroxypropyl-ThPP + Enzyme N6-(lipoyl)lysine <=> [Dihydrolipoyllysine-residue succinyltransferase] S-succinyldihydrolipoyllysine + Thiamin diphosphate (R03316, EC 1.2.4.2). Catalysed by multifunctional 2-oxoglutarate metabolism enzyme: CBP52_01545. Alternatively: 2-Oxoglutarate + Enzyme N6-(lipoyl)lysine <=> [Dihydrolipoyllysine-residue succinyltransferase] S-succinyldihydrolipoyllysine + CO2 (R01700, EC 1.2.4.2). Catalysed by multifunctional 2-oxoglutarate metabolism enzyme: CBP52_01545.
5. [Dihydrolipoyllysine-residue succinyltransferase] S-succinyldihydrolipoyllysine <=> Succinyl-CoA + Enzyme N6-(dihydrolipoyl)lysine. Succinyl-CoA + Enzyme N6-(dihydrolipoyl)lysine <=> CoA + [Dihydrolipoyllysine-residue succinyltransferase] S-succinyldihydrolipoyllysine (R02570, EC 2.3.1.61). Catalysed by multifunctional 2-oxoglutarate metabolism enzyme: CBP52_01545.
6. Enzyme N6-(dihydrolipoyl)lysine <=> Enzyme N6-(lipoyl)lysine. Enzyme N6-(dihydrolipoyl)lysine + NAD+ <=> Enzyme N6-(lipoyl)lysine + NADH + H+ (R07618, EC 1.8.1.4). Catalysed by dihydrolipoyl dehydrogenase: CBP52_06215.
7. Succinyl-CoA <=> Succinate. ATP + Succinate + CoA <=> ADP + Orthophosphate + Succinyl-CoA (R00405, EC 6.2.1.5). Catalysed by succinyl-CoA synthetase alpha subunit: CBP52_08905; succinyl-CoA synthetase beta subunit: CBP52_08910.
8. Succinate <=> Fumarate. Quinone + Succinate <=> Hydroquinone + Fumarate (R02164, EC 1.3.5.1). Catalysed by succinate dehydrogenase flavoprotein subunit: CBP52_00450, CBP52_11195; succinate dehydrogenase iron-sulfur subunit: CBP52_00445; succinate dehydrogenase cytochrome b subunit: CBP52_00460; succinate dehydrogenase membrane anchor subunit: CBP52_00455.
9. Fumarate <=> (S)-Malate. (S)-Malate <=> Fumarate + H2O (R01082, EC 4.2.1.2). Catalysed by fumarate hydratase, class II: aspA (CBP52_00155).
10. (S)-Malate => Oxaloacetate. (S)-Malate + NAD+ <=> Oxaloacetate + NADH + H+ (R00342, EC 1.1.1.37). Catalysed by malate dehydrogenase: CBP52_04065, CBP52_08835. Alternatively: (S)-Malate + Quinone <=> Oxaloacetate + Hydroquinone (R00361, EC 1.1.5.4). Catalysed by malate dehydrogenase (quinone): CBP52_04780.

## Pyruvate oxidation, pyruvate => acetyl-CoA (module M00307, complete in this genome)
1. Pyruvate + Thiamin diphosphate => 2-(alpha-Hydroxyethyl)thiamine diphosphate. Pyruvate + Thiamin diphosphate <=> 2-(alpha-Hydroxyethyl)thiamine diphosphate + CO2 (R00014, EC 1.2.4.1). Catalysed by pyruvate dehydrogenase E1 component: CBP52_06475.
2. 2-(alpha-Hydroxyethyl)thiamine diphosphate + Enzyme N6-(lipoyl)lysine <=> [Dihydrolipoyllysine-residue acetyltransferase] S-acetyldihydrolipoyllysine + Thiamin diphosphate (R03270, EC 1.2.4.1). Catalysed by pyruvate dehydrogenase E1 component: CBP52_06475.
3. [Dihydrolipoyllysine-residue acetyltransferase] S-acetyldihydrolipoyllysine <=> Acetyl-CoA + Enzyme N6-(dihydrolipoyl)lysine. Acetyl-CoA + Enzyme N6-(dihydrolipoyl)lysine <=> CoA + [Dihydrolipoyllysine-residue acetyltransferase] S-acetyldihydrolipoyllysine (R02569, EC 2.3.1.12). Catalysed by pyruvate dehydrogenase E2 component (dihydrolipoyllysine-residue acetyltransferase): CBP52_06220.
Alternative to steps 1-3: Pyruvate => Acetyl-CoA. Pyruvate + CoA + NAD+ <=> Acetyl-CoA + CO2 + NADH + H+ (R00209, EC 1.2.1.104). Catalysed by pyruvate dehydrogenase E1 component: CBP52_06475; dihydrolipoyl dehydrogenase: CBP52_06215; pyruvate dehydrogenase E2 component (dihydrolipoyllysine-residue acetyltransferase): CBP52_06220.
4. Enzyme N6-(dihydrolipoyl)lysine <=> Enzyme N6-(lipoyl)lysine. Reaction R07618 (CBP52_06215), as in step 6 of module M00009.

## Modules complete in this genome
Citrate cycle, first carbon oxidation, oxaloacetate => 2-oxoglutarate (M00010)
Citrate cycle, second carbon oxidation, 2-oxoglutarate => oxaloacetate (M00011)
Citrate cycle (TCA cycle, Krebs cycle) (M00009)
Pyruvate oxidation, pyruvate => acetyl-CoA (M00307)
